Cofactor and Prosthetic Group Biosynthesis in Chlorobium phaeobacteroides BS1
Subsystem of EMBL GEMs Chlorobium phaeobacteroides BS1, a genome-scale metabolic model of Chlorobium phaeobacteroides BS1. It holds 109 reactions and 90 genes.
The model file names no subsystems; reactions are grouped by the subsystem or pathway that their identifiers have in BiGG, VMH, KEGG or MetaCyc, so a group may be only a fragment of its pathway.

1. 4-amino-4-deoxychorismate synthase (ADCS), EC 2.6.1.85
   Chorismate + L-Glutamine → 4-amino-4-deoxychorismate + L-Glutamate  (cytosol)
   Genes: WP_012473944.1

2. 4-aminobenzoate synthase (ADCL), EC 4.1.3.38
   4-amino-4-deoxychorismate → 4-Aminobenzoate + H+ + Pyruvate  (cytosol)
   Genes: WP_012473944.1 or WP_012475884.1

3. Dihydropteroate synthase (DHPS2), EC 2.5.1.15
   4-Aminobenzoate + 6-hydroxymethyl-dihydropterin pyrophosphate → Dihydropteroate + Diphosphate  (cytosol)
   Genes: WP_012473953.1

4. Dihydrofolate synthase (DHFS), EC 6.3.2.17
   ATP + Dihydropteroate + L-Glutamate → ADP + 7,8-Dihydrofolate + H+ + Phosphate  (cytosol)
   Genes: WP_012473879.1 or WP_012473953.1

5. Dihydrofolate reductase (DHFR), EC 1.5.1.3
   7,8-Dihydrofolate + H+ + NADPH ⇌ NADP+ + 5,6,7,8-Tetrahydrofolate  (cytosol)

6. 1-deoxy-D-xylulose 5-phosphate synthase (DXPS), EC 2.2.1.7
   Glyceraldehyde 3-phosphate + H+ + Pyruvate → CO2 + 1-deoxy-D-xylulose 5-phosphate  (cytosol)
   Genes: WP_012475221.1

7. 1-deoxy-D-xylulose reductoisomerase (DXPRIi), EC 1.1.1.267
   1-deoxy-D-xylulose 5-phosphate + H+ + NADPH → 2-C-methyl-D-erythritol 4-phosphate + NADP+  (cytosol)
   Genes: WP_012473572.1

8. 2-C-methyl-D-erythritol 4-phosphate cytidylyltransferase (MEPCT), EC 2.7.7.60
   2-C-methyl-D-erythritol 4-phosphate + CTP + H+ → 4-(cytidine 5'-diphospho)-2-C-methyl-D-erythritol + Diphosphate  (cytosol)
   Genes: WP_012474453.1

9. 4-(cytidine 5'-diphospho)-2-C-methyl-D-erythritol kinase (CDPMEK), EC 2.7.1.148
   4-(cytidine 5'-diphospho)-2-C-methyl-D-erythritol + ATP → 2-phospho-4-(cytidine 5'-diphospho)-2-C-methyl-D-erythritol + ADP + H+  (cytosol)
   Genes: WP_012474284.1

10. 2-C-methyl-D-erythritol 2,4-cyclodiphosphate synthase (MECDPS), EC 4.6.1.12
   2-phospho-4-(cytidine 5'-diphospho)-2-C-methyl-D-erythritol → 2-C-methyl-D-erythritol 2,4-cyclodiphosphate + CMP  (cytosol)
   Genes: WP_012474060.1

11. Pyridoxine 5'-phosphate synthase (PDX5PS)
   1-deoxy-D-xylulose 5-phosphate + NAD+ + O-Phospho-4-hydroxy-L-threonine → CO2 + H+ + 2 H2O + NADH + Pyridoxine 5'-phosphate + Phosphate  (cytosol)
   Genes: WP_012474247.1 or (WP_012474247.1 and WP_012475261.1)

12. Pyridoxine 5'-phosphate oxidase (PDX5POi), EC 1.4.3.5
   O2 + Pyridoxine 5'-phosphate → Hydrogen peroxide + Pyridoxal 5'-phosphate  (cytosol)
   Genes: WP_012474690.1

13. D-alanine transaminase (ALATA_D2)
   D-Alanine + Pyridoxal 5'-phosphate → Pyridoxamine 5'-phosphate + Pyruvate  (cytosol)
   Genes: WP_041471486.1

14. Pyridoxamine 5'-phosphate oxidase (PYAM5PO), EC 1.4.3.5
   H2O + O2 + Pyridoxamine 5'-phosphate → Hydrogen peroxide + Ammonium + Pyridoxal 5'-phosphate  (cytosol)
   Genes: WP_012474690.1

15. Alanine transaminase (ALATA_L2)
   L-Alanine + Pyridoxal 5'-phosphate → Pyridoxamine 5'-phosphate + Pyruvate  (cytosol)
   Genes: WP_041471486.1

16. Thiazole phosphate synthesis (THZPSN)
   ATP + L-Cysteine + 1-deoxy-D-xylulose 5-phosphate + L-Tyrosine → 4-Methyl-5-(2-phosphoethyl)-thiazole + L-Alanine + AMP + CO2 + H+ + H2O + Diphosphate + 4-Hydroxy-benzyl alcohol  (cytosol)
   Genes: WP_012474957.1

17. Thiamine-phosphate diphosphorylase (TMPPP), EC 2.5.1.3
   2-Methyl-4-amino-5-hydroxymethylpyrimidine diphosphate + 4-Methyl-5-(2-phosphoethyl)-thiazole + H+ → Diphosphate + Thiamin monophosphate  (cytosol)
   Genes: WP_012474699.1

18. Thiamine-phosphate kinase (TMPK), EC 2.7.4.16
   ATP + Thiamin monophosphate → ADP + Thiamine diphosphate  (cytosol)
   Genes: WP_012473816.1

19. Thiazole phosphate synthesis (THZPSN3)
   ATP + Dehydroglycine + 1-deoxy-D-xylulose 5-phosphate + H+ + IscS with bound sulfur + NADPH → 4-Methyl-5-(2-phosphoethyl)-thiazole + AMP + CO2 + 2 H2O + IscS sulfur acceptor protein + NADP+ + Diphosphate  (cytosol)
   Genes: WP_012474094.1 and WP_012474699.1 and WP_012475600.1 and WP_041471264.1

20. ISC Cysteine desulfuration (ICYSDS)
   L-Cysteine + IscS sulfur acceptor protein → L-Alanine + IscS with bound sulfur  (cytosol)
   Genes: WP_012475600.1

21. ISC [2Fe-2S] regeneration (I2FE2SR)
   [2Fe-1S] desulfurated iron-sulfur cluster + IscS with bound sulfur + IscU scaffold protein → 4 H+ + IscS sulfur acceptor protein + IscU with bound [2Fe-2S] cluster  (cytosol)
   Genes: WP_012475599.1 and WP_012475600.1

22. ISC [2Fe-2S] Synthesis II (I2FE2SS2)
   FADH2 + 2 Fe2+ + 2 IscS with bound sulfur + IscU with bound [2Fe-2S] cluster → FAD + 6 H+ + 2 IscS sulfur acceptor protein + IscU with two bound [2Fe-2S] clusters  (cytosol)
   Genes: WP_012475599.1 and WP_012475600.1

23. ISC [4Fe-4S] Reduction (I4FE4SR)
   FADH2 + 2 H+ + IscU with two bound [2Fe-2S] clusters → FAD + IscU with bound [4Fe-4S] cluster  (cytosol)
   Genes: WP_012475599.1 and WP_012475600.1

24. ISC [4Fe-4S] Transfer (I4FE4ST)
   4 H+ + IscU with bound [4Fe-4S] cluster → [4Fe-4S] iron-sulfur cluster + IscU scaffold protein  (cytosol)
   Genes: WP_012475599.1 and WP_012475600.1

25. Lipoate synthase (LIPOS)
   [4Fe-4S] iron-sulfur cluster + 2 S-Adenosyl-L-methionine + H+ + NAD+ + Octanoate (protein bound) → [2Fe-2S] iron-sulfur cluster + 2 5'-Deoxyadenosine + 2 Fe2+ + Lipoate (protein bound) + 2 L-Methionine + NADH  (cytosol)
   Genes: WP_012474784.1

26. Biotin synthase (BTS5)
   [2Fe-2S] iron-sulfur cluster + S-Adenosyl-L-methionine + Dethiobiotin → [2Fe-1S] desulfurated iron-sulfur cluster + Biotin + 5'-Deoxyadenosine + H+ + L-Methionine  (cytosol)
   Genes: WP_012475808.1

27. Biotin synthase (BTS3r), EC 2.8.1.6
   Dethiobiotin + 2 Sulfur ⇌ Biotin + Hydrogen sulfide  (cytosol)

28. 5'-deoxyadenosine nuclosidase (5DOAN)
   5'-Deoxyadenosine + H2O → 5'-deoxyribose + Adenine  (cytosol)

29. Ferrochelatase (FCLT), EC 4.99.1.1
   Fe2+ + Protoporphyrin → 2 H+ + Protoheme  (cytosol)
   Genes: WP_012473599.1

30. Sirohydrochlorin ferrochelatase (SHCHF), EC 4.99.1.4
   Fe2+ + Sirohydrochlorin → 3 H+ + Siroheme  (cytosol)
   Genes: WP_012475237.1 or WP_012475238.1

31. ISC [2Fe-2S] Transfer (I2FE2ST)
   4 H+ + IscU with bound [2Fe-2S] cluster → [2Fe-2S] iron-sulfur cluster + IscU scaffold protein  (cytosol)
   Genes: WP_012475599.1 and WP_012475600.1

32. Gamma-glutamylcysteine synthetase (GLUCYS), EC 6.3.2.2
   ATP + L-Cysteine + L-Glutamate → ADP + Gamma-L-Glutamyl-L-cysteine + H+ + Phosphate  (cytosol)

33. Glutathione synthetase (GTHS), EC 6.3.2.3
   ATP + Gamma-L-Glutamyl-L-cysteine + Glycine → ADP + Reduced glutathione + H+ + Phosphate  (cytosol)
   Genes: WP_012474114.1

34. Glutamyl-tRNA synthetase (GLUTRS), EC 6.1.1.24
   ATP + L-Glutamate + TRNA (Glu) → AMP + L-Glutamyl-tRNA(Glu) + Diphosphate  (cytosol)
   Genes: WP_012475367.1

35. Glutamyl-tRNA reductase (GLUTRR), EC 1.2.1.70
   L-Glutamyl-tRNA(Glu) + H+ + NADPH → L-Glutamate 1-semialdehyde + NADP+ + TRNA (Glu)  (cytosol)
   Genes: WP_012474367.1

36. Glutamate-1-semialdehyde aminotransferase (G1SAT), EC 5.4.3.8
   L-Glutamate 1-semialdehyde ⇌ 5-Amino-4-oxopentanoate  (cytosol)
   Genes: WP_012473666.1

37. Porphobilinogen synthase (PPBNGS), EC 4.2.1.24
   2 5-Amino-4-oxopentanoate → H+ + 2 H2O + Porphobilinogen  (cytosol)
   Genes: WP_012474356.1

38. Hydroxymethylbilane synthase (HMBS), EC 4.3.1.8
   H2O + 4 Porphobilinogen → Hydroxymethylbilane + 4 Ammonium  (cytosol)
   Genes: WP_012474366.1

39. Uroporphyrinogen-III synthase (UPP3S), EC 4.2.1.75
   Hydroxymethylbilane → H2O + Uroporphyrinogen III  (cytosol)
   Genes: WP_012475237.1

40. Uroporphyrinogen methyltransferase (UPP3MT), EC 2.1.1.107
   2 S-Adenosyl-L-methionine + Uroporphyrinogen III → 2 S-Adenosyl-L-homocysteine + Dihydrosirohydrochlorin + H+  (cytosol)
   Genes: WP_012475237.1

41. Sirohydrochlorin dehydrogenase (NAD) (SHCHD2), EC 1.3.1.76
   Dihydrosirohydrochlorin + NAD+ → H+ + NADH + Sirohydrochlorin  (cytosol)
   Genes: WP_012475237.1 or WP_012475238.1

42. Uroporphyrinogen decarboxylase (uroporphyrinogen III) (UPPDC1), EC 4.1.1.37
   4 H+ + Uroporphyrinogen III → 4 CO2 + Coproporphyrinogen III  (cytosol)
   Genes: WP_012473747.1

43. Coproporphyrinogen oxidase (O2 required) (CPPPGO), EC 1.3.3.3
   Coproporphyrinogen III + 2 H+ + O2 → 2 CO2 + 2 H2O + Protoporphyrinogen IX  (cytosol)
   Genes: WP_012475612.1

44. Protoporphyrinogen oxidase (aerobic) (PPPGO), EC 1.3.3.4
   1.5 O2 + Protoporphyrinogen IX → 3 H2O + Protoporphyrin  (cytosol)
   Genes: WP_012474290.1 or WP_012474359.1 or WP_012474822.1

45. Protoporphyrinogen oxidase (anaerobic) (PPPGO3), EC 1.3.3.4
   3 Fumarate + Protoporphyrinogen IX → Protoporphyrin + 3 Succinate  (cytosol)
   Genes: WP_012474822.1

46. Oxygen Independent coproporphyrinogen-III oxidase (CPPPGO2), EC 1.3.99.22
   2 S-Adenosyl-L-methionine + Coproporphyrinogen III → 2 CO2 + 2 5'-Deoxyadenosine + 2 L-Methionine + Protoporphyrinogen IX  (cytosol)
   Genes: WP_012474107.1

47. O-Phospho-4-hydroxy-L-threonine:2-oxoglutarate aminotransferase (OHPBAT), EC 2.6.1.52
   L-Glutamate + 2-Oxo-3-hydroxy-4-phosphobutanoate ⇌ 2-Oxoglutarate + O-Phospho-4-hydroxy-L-threonine  (cytosol)
   Genes: WP_012474969.1

48. 4-Hydroxy-L-threonine synthase (4HTHRS), EC 4.2.3.1
   H2O + O-Phospho-4-hydroxy-L-threonine → 4-Hydroxy-L-threonine + Phosphate  (cytosol)
   Genes: WP_012473755.1

49. 4-Hydroxy-L-threonine kinase (4HTHRK), EC 2.7.1
   4-Hydroxy-L-threonine + ATP → ADP + H+ + O-Phospho-4-hydroxy-L-threonine  (cytosol)

50. 4-amino-2-methyl-5-phosphomethylpyrimidine synthetase (AMPMS)
   5-amino-1-(5-phospho-D-ribosyl)imidazole + H2O → 4-Amino-2-methyl-5-phosphomethylpyrimidine + 2 Formate + 4 H+  (cytosol)
   Genes: WP_012474342.1

51. Phosphomethylpyrimidine kinase (PMPK), EC 2.7.4.7
   4-Amino-2-methyl-5-phosphomethylpyrimidine + ATP → 2-Methyl-4-amino-5-hydroxymethylpyrimidine diphosphate + ADP  (cytosol)
   Genes: WP_012474698.1

52. 4-amino-2-methyl-5-phosphomethylpyrimidine synthetase (AMPMS2)
   5-amino-1-(5-phospho-D-ribosyl)imidazole + H2O + NAD+ → 4-Amino-2-methyl-5-phosphomethylpyrimidine + 2 Formate + 3 H+ + NADH  (cytosol)
   Genes: WP_012474342.1

53. Aspartate 1-decarboxylase (ASP1DC), EC 4.1.1.15
   L-Aspartate + H+ → Beta-Alanine + CO2  (cytosol)
   Genes: WP_012473868.1

54. Pantothenate synthase (PANTS), EC 6.3.2.1
   Beta-Alanine + ATP + (R)-Pantoate → AMP + H+ + (R)-Pantothenate + Diphosphate  (cytosol)
   Genes: WP_012474006.1

55. Pantothenate kinase (PNTK), EC 2.7.1.33
   ATP + (R)-Pantothenate → D-4'-Phosphopantothenate + ADP + H+  (cytosol)
   Genes: WP_012474391.1

56. Phosphopantothenate-cysteine ligase (PPNCL2), EC 6.3.2.5
   D-4'-Phosphopantothenate + CTP + L-Cysteine → N-((R)-4-Phosphopantothenoyl)-L-cysteine + CMP + H+ + Diphosphate  (cytosol)
   Genes: WP_012473824.1

57. Phosphopantothenoylcysteine decarboxylase (PPCDC), EC 4.1.1.36
   N-((R)-4-Phosphopantothenoyl)-L-cysteine + H+ → CO2 + Pantetheine 4'-phosphate  (cytosol)
   Genes: WP_012473824.1

58. Pantetheine-phosphate adenylyltransferase (PTPATi), EC 2.7.7.3
   ATP + H+ + Pantetheine 4'-phosphate → Dephospho-CoA + Diphosphate  (cytosol)
   Genes: WP_012474534.1

59. Dephospho-CoA kinase (DPCOAK), EC 2.7.1.24
   ATP + Dephospho-CoA → ADP + CoA + H+  (cytosol)
   Genes: WP_012474867.1

60. L-aspartate oxidase (ASPO6), EC 1.4.3.16
   L-Aspartate + O2 → H+ + Hydrogen peroxide + Iminoaspartate  (cytosol)
   Genes: WP_012475207.1

61. Quinolinate synthase (QULNS), EC 2.5.1.72
   Dihydroxyacetone phosphate + Iminoaspartate → 2 H2O + Phosphate + Quinolinate  (cytosol)
   Genes: WP_012475195.1

62. Nicotinate-nucleotide diphosphorylase (carboxylating) (NNDPR), EC 2.4.2.19
   2 H+ + 5-Phospho-alpha-D-ribose 1-diphosphate + Quinolinate → CO2 + Nicotinate D-ribonucleotide + Diphosphate  (cytosol)
   Genes: WP_012474614.1 or WP_012475558.1

63. Biotin synthase (BTS4), EC 2.8.1.6
   S-Adenosyl-L-methionine + Dethiobiotin + Sulfur → Biotin + 5'-Deoxyadenosine + H+ + L-Methionine  (cytosol)
   Genes: WP_012475808.1

64. 3,4-Dihydroxy-2-butanone-4-phosphate synthase (DB4PS), EC 4.1.99.12
   D-Ribulose 5-phosphate → 3,4-dihydroxy-2-butanone 4-phosphate + Formate + H+  (cytosol)
   Genes: WP_041471485.1

65. Riboflavin synthase (RBFSa), EC 2.5.1.78
   4-(1-D-Ribitylamino)-5-aminouracil + 3,4-dihydroxy-2-butanone 4-phosphate → 6,7-Dimethyl-8-(1-D-ribityl)lumazine + 2 H2O + Phosphate  (cytosol)
   Genes: WP_012473751.1 or (WP_012473751.1 and WP_012475016.1)

66. Riboflavin synthase (RBFSb), EC 2.5.1.9
   2 6,7-Dimethyl-8-(1-D-ribityl)lumazine → 4-(1-D-Ribitylamino)-5-aminouracil + Riboflavin  (cytosol)
   Genes: WP_012473751.1 or (WP_012473751.1 and WP_012475016.1)

67. Riboflavin kinase (RBFK), EC 2.7.1.26
   ATP + Riboflavin → ADP + FMN + H+  (cytosol)
   Genes: WP_012473861.1

68. FMN adenylyltransferase (FMNAT), EC 2.7.7.2
   ATP + FMN + H+ → FAD + Diphosphate  (cytosol)
   Genes: WP_012473861.1

69. 1-hydroxy-2-methyl-2-(E)-butenyl 4-diphosphate reductase (dmpp) (DMPPS), EC 1.17.1.2
   H+ + 1-hydroxy-2-methyl-2-(E)-butenyl 4-diphosphate + NADH → Dimethylallyl diphosphate + H2O + NAD+  (cytosol)
   Genes: WP_012473911.1 or WP_012475378.1

70. Dimethylallyltranstransferase (DMATT), EC 2.5.1.1
   Dimethylallyl diphosphate + Isopentenyl diphosphate → Geranyl diphosphate + Diphosphate  (cytosol)
   Genes: WP_012473872.1 or WP_012474863.1

71. Geranyltranstransferase (GRTT), EC 2.5.1.10
   Geranyl diphosphate + Isopentenyl diphosphate → Farnesyl diphosphate + Diphosphate  (cytosol)
   Genes: WP_012473872.1 or WP_012474401.1 or WP_012474863.1

72. Octaprenyl pyrophosphate synthase (OCTDPS), EC 2.5.1.90
   Farnesyl diphosphate + 5 Isopentenyl diphosphate → All-trans-Octaprenyl diphosphate + 5 Diphosphate  (cytosol)
   Genes: WP_012474863.1

73. 1,4-dihydroxy-2-naphthoate octaprenyltransferase (DHNAOT)
   1,4-Dihydroxy-2-naphthoate + All-trans-Octaprenyl diphosphate → 2-Demethylmenaquinone 8 + CO2 + H+ + Diphosphate  (cytosol)
   Genes: WP_012475127.1

74. S-adenosylmethione:2-demethylmenaquinone methyltransferase (AMMQT8_2)
   2-Demethylmenaquinone 8 + S-Adenosyl-L-methionine → S-Adenosyl-L-homocysteine + H+ + Menaquinone 8  (cytosol)
   Genes: WP_012474200.1 or WP_012474916.1

75. 1,4-dihydroxy-2-naphthoate octaprenyltransferase (DHNAOT4), EC 2.5.1.74
   1,4-Dihydroxy-2-naphthoate + H+ + All-trans-Octaprenyl diphosphate → 2-Demethylmenaquinol 8 + CO2 + Diphosphate  (cytosol)
   Genes: WP_012475127.1

76. S-adenosylmethione:2-demthylmenaquinole methyltransferase (menaquinone 8) (AMMQLT8), EC 2.1.1.163
   2-Demethylmenaquinol 8 + S-Adenosyl-L-methionine → S-Adenosyl-L-homocysteine + H+ + Menaquinol 8  (cytosol)
   Genes: WP_012473719.1 or WP_012473920.1 or WP_012474200.1 or WP_012474916.1

77. Undecaprenyl diphosphate synthase (UDCPDPS), EC 2.5.1, 2.5.1.31, 2.5.1.
   Farnesyl diphosphate + 8 Isopentenyl diphosphate → 8 Diphosphate + Undecaprenyl diphosphate  (cytosol)
   Genes: WP_012473890.1

78. Isopentenyl-diphosphate D-isomerase (IPDDI), EC 5.3.3.2
   Isopentenyl diphosphate ⇌ Dimethylallyl diphosphate  (cytosol)
   Genes: WP_012473873.1

79. Erythrose 4-phosphate dehydrogenase (E4PD), EC 1.2.1.72
   D-Erythrose 4-phosphate + H2O + NAD+ ⇌ 4-Phospho-D-erythronate + 2 H+ + NADH  (cytosol)
   Genes: WP_012474296.1

80. Erythronate 4-phosphate (4per) dehydrogenase (PERD), EC 1.1.1.290
   4-Phospho-D-erythronate + NAD+ ⇌ H+ + NADH + 2-Oxo-3-hydroxy-4-phosphobutanoate  (cytosol)

81. GDP diphosphokinase (GDPDPK), EC 2.7.6.5
   ATP + GDP → AMP + H+ + Guanosine 3',5'-bis(diphosphate)  (cytosol)
   Genes: WP_012475406.1

82. Guanosine-3',5'-bis(diphosphate) 3'-diphosphatase (PPGPPDP), EC 3.1.7.2
   H2O + Guanosine 3',5'-bis(diphosphate) → GDP + Diphosphate  (cytosol)
   Genes: WP_012473706.1

83. GTP cyclohydrolase I (GTPCI), EC 3.5.4.16
   GTP + H2O → 2-Amino-4-hydroxy-6-(erythro-1,2,3-trihydroxypropyl)dihydropteridine triphosphate + Formate + H+  (cytosol)
   Genes: WP_012474029.1 or WP_012474986.1

84. Dihydroneopterin triphosphate pyrophosphatase (DNTPPA), EC 3.6.1.67
   2-Amino-4-hydroxy-6-(erythro-1,2,3-trihydroxypropyl)dihydropteridine triphosphate + H2O → Dihydroneopterin monophosphate + H+ + Diphosphate  (cytosol)
   Genes: WP_012474928.1 or WP_012474976.1 or WP_041471412.1

85. Dihydroneopterin monophosphate dephosphorylase (DNMPPA), EC 3.6.1.-
   Dihydroneopterin monophosphate + H2O → Dihydroneopterin + Phosphate  (cytosol)
   Genes: WP_012474928.1 or WP_012474976.1 or WP_012475566.1 or WP_041471412.1

86. Dihydroneopterin aldolase reversible (DHNPA2r), EC 4.1.2.25
   Dihydroneopterin ⇌ 6-hydroxymethyl dihydropterin + Glycolaldehyde  (cytosol)
   Genes: WP_012475826.1

87. 6-hydroxymethyl-dihydropterin pyrophosphokinase (HPPK2), EC 2.7.6.3
   6-hydroxymethyl dihydropterin + ATP → 6-hydroxymethyl-dihydropterin pyrophosphate + AMP + H+  (cytosol)
   Genes: WP_012475560.1

88. GTP cyclohydrolase II (25drapp) (GTPCII2), EC 3.5.4.25
   GTP + 3 H2O → 2,5-Diamino-6-(ribosylamino)-4-(3H)-pyrimidinone 5'-phosphate + Formate + 2 H+ + Diphosphate  (cytosol)
   Genes: WP_041471485.1

89. Diaminohydroxyphosphoribosylaminopryrimidine deaminase (25drapp) (DHPPDA2), EC 3.5.4.26
   2,5-Diamino-6-(ribosylamino)-4-(3H)-pyrimidinone 5'-phosphate + H+ + H2O → 5-Amino-6-(5'-phosphoribosylamino)uracil + Ammonium  (cytosol)
   Genes: WP_012475020.1

90. 5-amino-6-(5-phosphoribosylamino)uracil reductase (APRAUR), EC 1.1.1.193
   5-Amino-6-(5'-phosphoribosylamino)uracil + H+ + NADPH → 5-Amino-6-(5'-phosphoribitylamino)uracil + NADP+  (cytosol)
   Genes: WP_012475020.1

91. Pyrimidine phosphatase (PMDPHT), EC 3.1.3.-
   5-Amino-6-(5'-phosphoribitylamino)uracil + H2O → 4-(1-D-Ribitylamino)-5-aminouracil + Phosphate  (cytosol)

92. GTP diphosphokinase (GTPDPK), EC 2.7.6.5
   ATP + GTP → AMP + Guanosine 3'-diphosphate 5'-triphosphate + H+  (cytosol)
   Genes: WP_012475406.1

93. Guanosine 3'-diphosphate 5'-triphosphate 3'-diphosphatase (GDPTPDP), EC 3.1.7.2
   Guanosine 3'-diphosphate 5'-triphosphate + H2O → GTP + Diphosphate  (cytosol)
   Genes: WP_012473706.1

94. Hydroxymethylpyrimidine kinase (ATP) (HMPK1), EC 2.7.1.49
   4-Amino-5-hydroxymethyl-2-methylpyrimidine + ATP → 4-Amino-2-methyl-5-phosphomethylpyrimidine + ADP + H+  (cytosol)
   Genes: WP_012474698.1

95. Isochorismate synthase (ICHORS), EC 5.4.4.2
   Chorismate ⇌ Isochorismate  (cytosol)
   Genes: WP_012475450.1

96. 1-hydroxy-2-methyl-2-(E)-butenyl 4-diphosphate reductase (ipdp) (IPDPS), EC 1.17.1.2
   H+ + 1-hydroxy-2-methyl-2-(E)-butenyl 4-diphosphate + NADH → H2O + Isopentenyl diphosphate + NAD+  (cytosol)
   Genes: WP_012473911.1 or WP_012475378.1

97. Lipoyl(octanoyl) transferase (LIPOCT)
   H+ + Octanoyl-ACP (n-C8:0ACP) → Acyl carrier protein + Octanoate (protein bound)  (cytosol)

98. 3-methyl-2-oxobutanoate hydroxymethyltransferase (MOHMT), EC 2.1.2.11
   3-Methyl-2-oxobutanoate + H2O + 5,10-Methylenetetrahydrofolate → 2-Dehydropantoate + 5,6,7,8-Tetrahydrofolate  (cytosol)
   Genes: WP_012474438.1

99. 2-dehydropantoate 2-reductase (DPR), EC 1.1.1.169
   2-Dehydropantoate + H+ + NADPH → NADP+ + (R)-Pantoate  (cytosol)
   Genes: WP_012475114.1

100. NAD diphosphatase (NADDP), EC 3.6.1.9
   H2O + NAD+ → AMP + 2 H+ + NMN  (cytosol)
   Genes: WP_012473918.1

101. Nicotinamide-nucleotide adenylyltransferase (NMNAT), EC 2.7.7.18
   ATP + H+ + NMN → NAD+ + Diphosphate  (cytosol)
   Genes: WP_012475838.1

102. NAD kinase (NADK), EC 2.7.1.23
   ATP + NAD+ → ADP + H+ + NADP+  (cytosol)
   Genes: WP_012475786.1

103. NAD synthase (nh3) (NADS1), EC 6.3.1.5
   ATP + Deamino-NAD+ + Ammonium → AMP + H+ + NAD+ + Diphosphate  (cytosol)
   Genes: WP_012474285.1 and WP_012475208.1

104. O-succinylbenzoate-CoA synthase (SUCBZS), EC 4.2.1.113
   2-Succinyl-6-hydroxy-2,4-cyclohexadiene-1-carboxylate → H2O + O-Succinylbenzoate  (cytosol)
   Genes: WP_012475454.1

105. O-succinylbenzoate-CoA ligase (SUCBZL), EC 6.2.1.26
   ATP + CoA + O-Succinylbenzoate → AMP + Diphosphate + O-Succinylbenzoyl-CoA  (cytosol)
   Genes: WP_012475455.1

106. 1,4-dihydroxy-2-napthoyl-CoA synthase (DHNCOAS)
   H+ + O-Succinylbenzoyl-CoA → 1,4-dihydroxy-2-napthoyl-CoA + H2O  (cytosol)
   Genes: WP_012475453.1

107. 1,4-dihydroxy-2-napthoyl-CoA thioesterase (DHNCOAT)
   1,4-dihydroxy-2-napthoyl-CoA + H2O → CoA + 1,4-Dihydroxy-2-naphthoate + H+  (cytosol)

108. Naphthoate synthase (NPHS), EC 4.1.3.36
   O-Succinylbenzoyl-CoA → CoA + 1,4-Dihydroxy-2-naphthoate  (cytosol)
   Genes: WP_012475453.1

109. Tyrosine lyase (TYRL), EC 4.1.99.19
   S-Adenosyl-L-methionine + NADPH + L-Tyrosine → P-Cresol + 5'-Deoxyadenosine + Dehydroglycine + H+ + L-Methionine + NADP+  (cytosol)
   Genes: WP_012474957.1

Genes: WP_012473755.1, WP_012473944.1, WP_012475884.1, WP_041471486.1, WP_012473719.1, WP_012473920.1, WP_012474200.1, WP_012474916.1, WP_012474342.1, WP_012475020.1, WP_012473868.1, WP_012475207.1, WP_012475808.1, WP_012474284.1, WP_012475612.1, WP_012474107.1, WP_041471485.1, WP_012473879.1, WP_012473953.1, WP_012475127.1, WP_012475453.1, WP_012475826.1, WP_012473872.1, WP_012474863.1, WP_012473911.1, WP_012475378.1, WP_012474928.1, WP_012474976.1, WP_012475566.1, WP_041471412.1, WP_012474867.1, WP_012475114.1, WP_012473572.1, WP_012475221.1, WP_012474296.1, WP_012473599.1, WP_012473861.1, WP_012473666.1, WP_012475406.1, WP_012473706.1, WP_012474367.1, WP_012475367.1, WP_012474401.1, WP_012474114.1, WP_012474029.1, WP_012474986.1, WP_012474366.1, WP_012474698.1, WP_012475560.1, WP_012475599.1, WP_012475600.1, WP_012475450.1, WP_012473873.1, WP_012474784.1, WP_012474060.1, WP_012474453.1, WP_012474438.1, WP_012473918.1, WP_012475786.1, WP_012474285.1, WP_012475208.1, WP_012475838.1, WP_012474614.1, WP_012475558.1, WP_012474969.1, WP_012474006.1, WP_012474690.1, WP_012474247.1, WP_012475261.1, WP_012474391.1, WP_012474356.1, WP_012473824.1, WP_012474290.1, WP_012474359.1, WP_012474822.1, WP_012474534.1, WP_012475195.1, WP_012473751.1, WP_012475016.1, WP_012475237.1, WP_012475238.1, WP_012475455.1, WP_012475454.1, WP_012474957.1, WP_012474094.1, WP_012474699.1, WP_041471264.1, WP_012473816.1, WP_012473890.1, WP_012473747.1